Bacteroides thetaiotaomicron VPI-5482 (cgj-tang/MAMBO_MCMC_run): genome-scale metabolic model of Bacteroides thetaiotaomicron
File Bacteroides_30.xml in the GitHub repository cgj-tang/MAMBO_MCMC_run.

The model has 1361 reactions, 1145 metabolites and 840 genes. Metabolites by compartment: cytosol 948, extracellular 197.
The model file names no subsystems; reactions are grouped by the subsystem or pathway that their identifiers have in BiGG, VMH, KEGG or MetaCyc, so a group may be only a fragment of its pathway.

Subsystems (reactions, genes):
- Exchange and demand reactions: 124, 0
- Glycerophospholipid metabolism: 108, 19
- Exchange/demand reaction: 87, 97
- Cofactor and Prosthetic Group Biosynthesis: 86, 74
- Fatty acid synthesis: 79, 14
- Transport, extracellular: 68, 33
- Nucleotide Salvage Pathway: 58, 27
- Alternate Carbon Metabolism: 57, 100
- Cell Envelope Biosynthesis: 52, 47
- Transport: 52, 36
- Reactions with no subsystem: 36, 17
- Arginine and proline metabolism: 29, 27
- Lipopolysaccharide Biosynthesis / Recycling: 27, 9
- Valine, leucine, and isoleucine metabolism: 24, 11
- Purine and Pyrimidine Biosynthesis: 22, 27
- Tyrosine, Tryptophan, and Phenylalanine Metabolism: 21, 22
- Cell wall biosynthesis: 20, 8
- Folate Metabolism: 19, 18
- Glycolysis / Gluconeogenesis: 18, 31
- Plant polysaccharide degradation: 17, 9
- Nucleotide interconversion: 15, 8
- Peptide metabolism: 15, 4
- Histidine metabolism: 15, 13
- Pentose phosphate pathway: 15, 19
- O-glycan degradation: 15, 0
- Citric Acid Cycle: 13, 13
- Starch and sucrose metabolism: 13, 24
- Biotin metabolism: 11, 7
- Pyruvate metabolism: 10, 20
- Alanine and Aspartate Metabolism: 10, 20
- Threonine and Lysine Metabolism: 10, 11
- Oxidative Phosphorylation: 10, 10
- Chondroitin sulfate degradation: 9, 0
- Aminosugar metabolism: 8, 10
- Methionine and cysteine metabolism: 7, 10
- Glutamate metabolism: 7, 10
- Methionine Metabolism: 6, 7
- Terpenoid backbone biosynthesis: 6, 3
- Cysteine Metabolism: 5, 10
- NAD Metabolism: 5, 7
- Glycine and Serine Metabolism: 5, 5
- Membrane Lipid Metabolism: 4, 6
- Ubiquinone and other terpenoid-quinone biosynthesis: 4, 5
- Glycine, serine, alanine, and threonine metabolism: 4, 7
- Lipopolysaccharide biosynthesis: 4, 5
- Fatty acid activation: 4, 5
- Peptidoglycan Metabolism: 4, 3
- Vitamin B6 metabolism: 4, 3
- Amino Acid Metabolism: 3, 4
- Butanoate metabolism: 3, 5
- Nucleotide Metabolism: 3, 3
- Respiration: 3, 12
- COA SYNTHESIS: 3, 4
- Fructose and mannose metabolism: 3, 7
- Galactose metabolism: 3, 6
- Hyaluronan metabolism: 3, 0
- Inositol phosphate metabolism: 3, 2
- Valine, leucine and isoleucine degradation: 3, 0
- Pentose and glucuronate interconversions: 3, 8
- TETRAHYDROBIOPTERIN METABOLISM: 3, 1
- Lysine metabolism: 2, 1
- Aminobenzoate degradation: 2, 4
- Propanoate metabolism: 2, 6
- Aminosugars metabolism: 2, 17
- Glycine, serine and threonine metabolism: 2, 1
- Redox Metabolism: 2, 3
- Starch metabolism: 2, 0
- Phenylalanine, tyrosine and tryptophan biosynthesis: 2, 3
- Porphyrin and chlorophyll metabolism: 2, 2
- Pyrimidine metabolism: 2, 3
- Glyoxylate and dicarboxylate metabolism: 2, 1
- Folate biosynthesis: 2, 2
- Riboflavin metabolism: 2, 2
- Purine synthesis: 2, 4
- Purine metabolism: 2, 2
- Central Metabolism: 2, 6
- Phenylalanine metabolism: 2, 1
- Methylglyoxal Metabolism: 2, 3
- Tyrosine metabolism: 2, 1
- Pyrimidine synthesis: 2, 1
- Gluconeogenesis: 2, 1
- ROS Detoxification: 2, 2
- Tryptophan metabolism: 2, 4
- Purine catabolism: 1, 1
- Murein Recycling: 1, 0
- Energy Production and Conversion: 1, 2
- UREA CYCLE: 1, 1
- Vitamin B12 metabolism: 1, 0
- Selenoamino acid metabolism: 1, 1
- Phosphonate and phosphinate metabolism: 1, 1
- Other Amino Acid Metabolism: 1, 1
- Urea cycle/amino group metabolism: 1, 1
- Alternate Carbon and Nitrogen source, Amines and Polyamines Metabolism: 1, 3
- Fatty Acid Degradation: 1, 5
- Cholesterol metabolism: 1, 2
- N-Glycan biosynthesis: 1, 1
- One carbon pool by folate: 1, 2
- Peptidoglycan biosynthesis: 1, 1
- Putative Transporters: 1, 1
- Glyoxylate Metabolism: 1, 0
- Alternate Carbon and Nitrogen source, Dipeptide Metabolism: 1, 4
- Nitrogen metabolism: 1, 1
- Teichoic acid biosynthesis: 1, 1
- Amino acids and related molecules: 1, 1
- Lipids: 1, 1
- Anaplerotic Reactions: 1, 1
- Oxidoreduction of electron transfer metabolites: 1, 10
- Nucleotides and nucleic acids: 1, 1
- Nicotinate and nicotinamide metabolism: 1, 1
- Vitamin B2 metabolism: 1, 3
- Nitrate Reduction Pathway: 1, 1
- CoA Biosynthesis: 1, 1
- ATP-driven transport: 1, 0
- LIPOATE METABOLISM: 1, 1
- Nucleotides: 1, 2
- Cell wall: 1, 1
- Cofactor and Prosthetic Group Metabolism: 1, 7
- Thiamine metabolism: 1, 1
- Sulfur metabolism: 1, 1
- Ubiquinone Biosynthesis: 1, 1

Biomass reaction biomass0: 0.0030965 10-Formyltetrahydrofolate + 0.0030965 2-Demethylmenaquinone 8 + 0.0030965 5-Methyltetrahydrofolate + 0.0030965 acyl carrier protein + 0.025011 Peptidoglycan polymer (n subunits) + 0.0030965 Adenosylcobalamin + 0.42793 L-alanine + 0.0030965 S-Adenosyl-L-methionine + 0.2467 L-argininium(1+) + 0.20083 L-asparagine + 0.20083 L-aspartate(1-) + 40.1102 ATP + 0.0030965 calcium(2+) + 0.0030965 Chloride + 0.010648 cardiolipin (tetraoctadecanoyl, n-C18:0) + 0.010648 cardiolipin (14-methyl-hexadecanoyl, anteiso-C17) + 0.010648 cardiolipin (15-methyl-hexadecanoyl, iso-C17) + 0.0030965 Coenzyme A + 0.0030965 Co2+ + 0.025011 core oligosaccharide lipid A + 0.084104 CTP + 0.0030965 Cu2+ + 0.076146 L-cysteine + 0.016021 dATP + 0.016021 dCTP + 0.016021 dGTP + DNA replication + 0.016021 dTTP + 0.0030965 Flavin adenine dinucleotide oxidized + 0.0030965 Fe2+ + 0.0030965 Fe3+ + 0.21909 L-glutamine + 0.21909 L-glutamate(1-) + 0.50987 Glycine + 0.0030965 Reduced glutathione + 0.13541 GTP + 35.5403 Water + 0.079264 L-histidine + 0.2418 L-isoleucine + 0.0030965 potassium + 0.37539 L-leucine + 0.28544 L-lysinium(1+) + 0.1278 L-methionine + 0.0030965 magnesium + 0.0030965 Mn2+ + 0.0030965 Menaquinone 8 + 0.0030965 Nicotinamide adenine dinucleotide + 0.0030965 Nicotinamide adenine dinucleotide phosphate + 0.010648 phosphatidylethanolamine (dioctadecanoyl, n-C18:0) + 0.010648 Phosphatidylethanolamine (14-methyl-hexadecanoyl, anteiso-C17) + 0.010648 Phosphatidylethanolamine (15-methyl-hexadecanoyl, iso-C17) + 0.010648 Phosphatidylglycerol (dioctadecanoyl, n-C18:0) + 0.010648 Phosphatidylglycerol (14-methyl-hexadecanoyl, anteiso-C17) + 0.010648 Phosphatidylglycerol (15-methyl-hexadecanoyl, iso-C17) + 0.15452 L-phenylalanine + 0.0030965 Protoheme + 0.18435 L-proline + Protein biosynthesis + 0.0030965 Putrescine + 0.0030965 Pyridoxal 5'-phosphate + 0.0030965 Ubiquinone-8 + 0.0030965 Riboflavin + RNA transcription + 0.17946 L-serine + 0.0030965 Siroheme + 0.0030965 sulfate + 0.0030965 Spermidine + 0.0030965 5,6,7,8-Tetrahydrofolate + 0.0030965 Thiamine diphosphate + 0.21107 L-threonine + 0.047202 L-tryptophan + 0.12068 L-tyrosine + 0.025011 Undecaprenyl diphosphate + 0.090832 UTP + 0.35223 L-valine + 0.0030965 Zinc => 0.025011 Peptidoglycan polymer (n-1 subunits) + 40 ADP + 0.0030965 apoprotein + Produced biomass + 0.0030965 Cobinamide + 0.0030965 5,6-Dimethylbenzimidazole + 40 proton + 39.9969 hydrogenphosphate + 0.4846 Diphosphate